lactate fermentation to acetate, CO2 and hydrogen (Desulfovibrionales) in an organism or community that the file does not name
Subsystem of L_lactis_NZ9000 (DriesClose/Validation-PaRMMoSaHN), a genome-scale metabolic model of an organism or community that the file does not name. It holds 4 reactions and 4 genes.

reaction | equation | compartment | EC | gene rule | PMID
rxn00145_c0: (S)-Lactate:ferricytochrome-c 2-oxidoreductase | 2 Cytochrome c3+ + L-Lactate -> 2 H+ + Pyruvate + 2 Cytochrome c2+ | cytosol | 1.1.2.3 | KDHFCO_09910 | -
rxn05938_c0: pyruvate ferredoxin oxidoreductase | H+ + CO2 + Acetyl-CoA + 2 Reducedferredoxin <-> Pyruvate + CoA + 2 Oxidizedferredoxin | cytosol | 1.2.7.1 | - | -
rxn00173_c0: acetyl-CoA:phosphate acetyltransferase | Phosphate + Acetyl-CoA <-> CoA + Acetylphosphate | cytosol | 2.3.1.8 | KDHFCO_04030 | -
rxn00225_c0: ATP:acetate phosphotransferase | ATP + Acetate <-> ADP + Acetylphosphate | cytosol | 2.7.2.1 | KDHFCO_11885 or KDHFCO_11890 | -